A KEGG organism pathway
Organism: Helicobacter pylori 35A (Prokaryotes > Bacteria > Campylobacterota > Helicobacter)
Projected from a reference pathway through KEGG orthologs, so not all of it need apply to this organism.

Genes
* secY (HMPREF4655_21490): preprotein translocase, SecY subunit [K03076]
* secE (HMPREF4655_21393): preprotein translocase, SecE subunit [K03073]
* secG (HMPREF4655_21447): preprotein translocase, SecG subunit [K03075]
* secD (HMPREF4655_20161): export membrane protein SecD [K03072]
* secF (HMPREF4655_20162): export membrane protein SecF [K03074]
* yajC (HMPREF4655_20160): preprotein translocase, YajC subunit [K03210]
* yidC (HMPREF4655_20044): membrane protein insertase, YidC/Oxa1 family domain protein [K03217]
* secA (HMPREF4655_20813): preprotein translocase, SecA subunit [K03070; EC 7.4.2.8]
* ffh (HMPREF4655_21341): signal recognition particle protein [K03106; EC 3.6.5.4]
* HMPREF4655nc20001: Bacterial signal recognition particle RNA [K01983]
* ftsY (HMPREF4655_20837): signal recognition particle-docking protein FtsY [K03110]
* tatA (HMPREF4655_20561): twin arginine-targeting protein translocase, TatA/E family [K03116]
* tatB (HMPREF4655_20631): twin arginine-targeting protein translocase TatB [K03117]
* tatC (HMPREF4655_20630): twin arginine-targeting protein translocase TatC [K03118]
* lepB (HMPREF4655_21025): signal peptidase I [K03100; EC 3.4.21.89]
* lspA (HMPREF4655_20301): signal peptidase II [K03101; EC 3.4.23.36]

This pathway is Protein export - Helicobacter pylori 35A.
KEGG pathway hpo03060
Class: Genetic Information Processing > Folding, sorting and degradation
